The Consensus Genome-Scale Metabolic Model of Yeast (hongzhonglu/digital_cell_course): Transport [erm, gm]
Organism: Saccharomyces cerevisiae S288C
33 reactions and 2 genes.

- diglyceride (1-16:0, 2-16:1) [endoplasmic reticulum membrane] <=> diglyceride (1-16:0, 2-16:1) [Golgi membrane]. diglyceride (1-16:0, 2-16:1) transport, ER membrane-Golgi membrane, no gene assigned.
- diglyceride (1-16:1, 2-16:1) [endoplasmic reticulum membrane] <=> diglyceride (1-16:1, 2-16:1) [Golgi membrane]. diglyceride (1-16:1, 2-16:1) transport, ER membrane-Golgi membrane, no gene assigned.
- diglyceride (1-18:0, 2-16:1) [endoplasmic reticulum membrane] <=> diglyceride (1-18:0, 2-16:1) [Golgi membrane]. diglyceride (1-18:0, 2-16:1) transport, ER membrane-Golgi membrane, no gene assigned.
- diglyceride (1-18:1, 2-16:1) [endoplasmic reticulum membrane] <=> diglyceride (1-18:1, 2-16:1) [Golgi membrane]. diglyceride (1-18:1, 2-16:1) transport, ER membrane-Golgi membrane, no gene assigned.
- diglyceride (1-16:0, 2-18:1) [endoplasmic reticulum membrane] <=> diglyceride (1-16:0, 2-18:1) [Golgi membrane]. diglyceride (1-16:0, 2-18:1) transport, ER membrane-Golgi membrane, no gene assigned.
- diglyceride (1-16:1, 2-18:1) [endoplasmic reticulum membrane] <=> diglyceride (1-16:1, 2-18:1) [Golgi membrane]. diglyceride (1-16:1, 2-18:1) transport, ER membrane-Golgi membrane, no gene assigned.
- diglyceride (1-18:0, 2-18:1) [endoplasmic reticulum membrane] <=> diglyceride (1-18:0, 2-18:1) [Golgi membrane]. diglyceride (1-18:0, 2-18:1) transport, ER membrane-Golgi membrane, no gene assigned.
- diglyceride (1-18:1, 2-18:1) [endoplasmic reticulum membrane] <=> diglyceride (1-18:1, 2-18:1) [Golgi membrane]. diglyceride (1-18:1, 2-18:1) transport, ER membrane-Golgi membrane, no gene assigned.
- phosphatidate (1-16:0, 2-16:1) [endoplasmic reticulum membrane] <=> phosphatidate (1-16:0, 2-16:1) [Golgi membrane]. phosphatidate (1-16:0, 2-16:1) transport, ER membrane-Golgi membrane, no gene assigned.
- phosphatidate (1-16:1, 2-16:1) [endoplasmic reticulum membrane] <=> phosphatidate (1-16:1, 2-16:1) [Golgi membrane]. phosphatidate (1-16:1, 2-16:1) transport, ER membrane-Golgi membrane, no gene assigned.
- phosphatidate (1-18:0, 2-16:1) [endoplasmic reticulum membrane] <=> phosphatidate (1-18:0, 2-16:1) [Golgi membrane]. phosphatidate (1-18:0, 2-16:1) transport, ER membrane-Golgi membrane, no gene assigned.
- phosphatidate (1-18:1, 2-16:1) [endoplasmic reticulum membrane] <=> phosphatidate (1-18:1, 2-16:1) [Golgi membrane]. phosphatidate (1-18:1, 2-16:1) transport, ER membrane-Golgi membrane, no gene assigned.
- phosphatidate (1-16:0, 2-18:1) [endoplasmic reticulum membrane] <=> phosphatidate (1-16:0, 2-18:1) [Golgi membrane]. phosphatidate (1-16:0, 2-18:1) transport, ER membrane-Golgi membrane, no gene assigned.
- phosphatidate (1-16:1, 2-18:1) [endoplasmic reticulum membrane] <=> phosphatidate (1-16:1, 2-18:1) [Golgi membrane]. phosphatidate (1-16:1, 2-18:1) transport, ER membrane-Golgi membrane, no gene assigned.
- phosphatidate (1-18:0, 2-18:1) [endoplasmic reticulum membrane] <=> phosphatidate (1-18:0, 2-18:1) [Golgi membrane]. phosphatidate (1-18:0, 2-18:1) transport, ER membrane-Golgi membrane, no gene assigned.
- phosphatidate (1-18:1, 2-18:1) [endoplasmic reticulum membrane] <=> phosphatidate (1-18:1, 2-18:1) [Golgi membrane]. phosphatidate (1-18:1, 2-18:1) transport, ER membrane-Golgi membrane, no gene assigned.
- 1-phosphatidyl-1D-myo-inositol (1-16:0, 2-16:1) [endoplasmic reticulum membrane] <=> 1-phosphatidyl-1D-myo-inositol (1-16:0, 2-16:1) [Golgi membrane]. 1-phosphatidyl-1D-myo-inositol (1-16:0, 2-16:1) transport, ER membrane-Golgi membrane, no gene assigned.
- 1-phosphatidyl-1D-myo-inositol (1-16:1, 2-16:1) [endoplasmic reticulum membrane] <=> 1-phosphatidyl-1D-myo-inositol (1-16:1, 2-16:1) [Golgi membrane]. 1-phosphatidyl-1D-myo-inositol (1-16:1, 2-16:1) transport, ER membrane-Golgi membrane, no gene assigned.
- 1-phosphatidyl-1D-myo-inositol (1-18:0, 2-16:1) [endoplasmic reticulum membrane] <=> 1-phosphatidyl-1D-myo-inositol (1-18:0, 2-16:1) [Golgi membrane]. 1-phosphatidyl-1D-myo-inositol (1-18:0, 2-16:1) transport, ER membrane-Golgi membrane, no gene assigned.
- 1-phosphatidyl-1D-myo-inositol (1-18:1, 2-16:1) [endoplasmic reticulum membrane] <=> 1-phosphatidyl-1D-myo-inositol (1-18:1, 2-16:1) [Golgi membrane]. 1-phosphatidyl-1D-myo-inositol (1-18:1, 2-16:1) transport, ER membrane-Golgi membrane, no gene assigned.
- 1-phosphatidyl-1D-myo-inositol (1-16:0, 2-18:1) [endoplasmic reticulum membrane] <=> 1-phosphatidyl-1D-myo-inositol (1-16:0, 2-18:1) [Golgi membrane]. 1-phosphatidyl-1D-myo-inositol (1-16:0, 2-18:1) transport, ER membrane-Golgi membrane, no gene assigned.
- 1-phosphatidyl-1D-myo-inositol (1-16:1, 2-18:1) [endoplasmic reticulum membrane] <=> 1-phosphatidyl-1D-myo-inositol (1-16:1, 2-18:1) [Golgi membrane]. 1-phosphatidyl-1D-myo-inositol (1-16:1, 2-18:1) transport, ER membrane-Golgi membrane, no gene assigned.
- 1-phosphatidyl-1D-myo-inositol (1-18:0, 2-18:1) [endoplasmic reticulum membrane] <=> 1-phosphatidyl-1D-myo-inositol (1-18:0, 2-18:1) [Golgi membrane]. 1-phosphatidyl-1D-myo-inositol (1-18:0, 2-18:1) transport, ER membrane-Golgi membrane, no gene assigned.
- 1-phosphatidyl-1D-myo-inositol (1-18:1, 2-18:1) [endoplasmic reticulum membrane] <=> 1-phosphatidyl-1D-myo-inositol (1-18:1, 2-18:1) [Golgi membrane]. 1-phosphatidyl-1D-myo-inositol (1-18:1, 2-18:1) transport, ER membrane-Golgi membrane, no gene assigned.
- phosphatidyl-L-serine (1-16:0, 2-16:1) [endoplasmic reticulum membrane] <=> phosphatidyl-L-serine (1-16:0, 2-16:1) [Golgi membrane]. phosphatidyl-L-serine (1-16:0, 2-16:1) transport, ER membrane-Golgi membrane, encoded by NEO1 or DNF3.
- phosphatidyl-L-serine (1-16:1, 2-16:1) [endoplasmic reticulum membrane] <=> phosphatidyl-L-serine (1-16:1, 2-16:1) [Golgi membrane]. phosphatidyl-L-serine (1-16:1, 2-16:1) transport, ER membrane-Golgi membrane, encoded by NEO1 or DNF3.
- phosphatidyl-L-serine (1-18:0, 2-16:1) [endoplasmic reticulum membrane] <=> phosphatidyl-L-serine (1-18:0, 2-16:1) [Golgi membrane]. phosphatidyl-L-serine (1-18:0, 2-16:1) transport, ER membrane-Golgi membrane, encoded by NEO1 or DNF3.
- phosphatidyl-L-serine (1-18:1, 2-16:1) [endoplasmic reticulum membrane] <=> phosphatidyl-L-serine (1-18:1, 2-16:1) [Golgi membrane]. phosphatidyl-L-serine (1-18:1, 2-16:1) transport, ER membrane-Golgi membrane, encoded by NEO1 or DNF3.
- phosphatidyl-L-serine (1-16:0, 2-18:1) [endoplasmic reticulum membrane] <=> phosphatidyl-L-serine (1-16:0, 2-18:1) [Golgi membrane]. phosphatidyl-L-serine (1-16:0, 2-18:1) transport, ER membrane-Golgi membrane, encoded by NEO1 or DNF3.
- phosphatidyl-L-serine (1-16:1, 2-18:1) [endoplasmic reticulum membrane] <=> phosphatidyl-L-serine (1-16:1, 2-18:1) [Golgi membrane]. phosphatidyl-L-serine (1-16:1, 2-18:1) transport, ER membrane-Golgi membrane, encoded by NEO1 or DNF3.
- phosphatidyl-L-serine (1-18:0, 2-18:1) [endoplasmic reticulum membrane] <=> phosphatidyl-L-serine (1-18:0, 2-18:1) [Golgi membrane]. phosphatidyl-L-serine (1-18:0, 2-18:1) transport, ER membrane-Golgi membrane, encoded by NEO1 or DNF3.
- phosphatidyl-L-serine (1-18:1, 2-18:1) [endoplasmic reticulum membrane] <=> phosphatidyl-L-serine (1-18:1, 2-18:1) [Golgi membrane]. phosphatidyl-L-serine (1-18:1, 2-18:1) transport, ER membrane-Golgi membrane, encoded by NEO1 or DNF3.
- H2O [endoplasmic reticulum membrane] + ATP [endoplasmic reticulum membrane] + phospholipid [endoplasmic reticulum membrane] => H+ [endoplasmic reticulum membrane] + phosphate [endoplasmic reticulum membrane] + phospholipid [Golgi membrane] + ADP [endoplasmic reticulum membrane]. Probable phospholipid-transporting ATPase DNF3 (EC 3.6.3.1) (Aminophospholipid translocase) (APT) (Phospholipid translocase) (PLT), encoded by DNF3. added after new annotation (PR #142)